AGORA2 Enterococcus faecalis 599951: Squalene and cholesterol synthesis
Organism: Enterococcus faecalis 599951
5 reactions and 5 genes.

1. Hydroxymethylglutaryl CoA synthase (HMGCOAS), EC 2.3.3.10
   CoA + H+ + Hydroxymethylglutaryl-CoA <=> Acetoacetyl-CoA + Acetyl-CoA + H2O  (cytosol)
   Genes: WM3_RS13270

2. Mevalonate Kinase (ATP) Cytosol (MEVK1c)
   ATP + (R)-mevalonate => (R)-5-phosphonatomevalonate(3-) + ADP + H+  (cytosol)
   Genes: WM3_RS10640

3. Phosphomevalonate Kinase, Cytosol (PMEVKc)
   (R)-5-phosphonatomevalonate(3-) + ATP => (R)-5-Diphosphomevalonate + ADP  (cytosol)
   Genes: WM3_RS10630

4. Diphosphomevalonate Decarboxylase, Cytosol (DPMVDc)
   (R)-5-Diphosphomevalonate + ATP => ADP + CO2 + Isopentenyl diphosphate + phosphate  (cytosol)
   Genes: WM3_RS10635

5. Isopentenyl-Diphosphate D-Isomerase (IPDDI), EC 5.3.3.2
   Isopentenyl diphosphate <=> Dimethylallyl diphosphate  (cytosol)
   Genes: WM3_RS10625

Genes: WM3_RS10635, WM3_RS13270, WM3_RS10625, WM3_RS10640, WM3_RS10630